Metabolic pathways - Camelus ferus (Wild Bactrian camel) (part 5 of 15)
KEGG pathway cfr01100
Organism: Camelus ferus (Wild Bactrian camel) (Eukaryotes > Animals > Mammals > Artiodactyla)
The steps and any description are KEGG's general ones. This genome's genes are matched to them by orthology.

## Sphingosine biosynthesis (module M00099, complete in this genome)
5. N-Acylsphingosine <=> Sphingosine. N-Acylsphingosine + H2O <=> Fatty acid + Sphingosine (R01494, EC 3.5.1.23). Catalysed by alkaline ceramidase: ACER1 (102503558), ACER2 (102514300); acid ceramidase: ASAH1 (102503963); neutral ceramidase: 102509981.

## N-glycan precursor trimming (module M00073, complete in this genome)
1. (Glc)3 (GlcNAc)2 (Man)9 (Asn)1 <=> (Glc)2 (GlcNAc)2 (Man)9 (Asn)1. H2O + G00009 <=> beta-D-Glucose + G00171 (R05979, EC 3.2.1.106). Catalysed by mannosyl-oligosaccharide glucosidase: MOGS (102503430).
2. (Glc)2 (GlcNAc)2 (Man)9 (Asn)1 <=> (Glc)1 (GlcNAc)2 (Man)9 (Asn)1. H2O + G00171 <=> D-Glucose + G00010 (R05980, EC 3.2.1.207). Catalysed by mannosyl-oligosaccharide alpha-1,3-glucosidase: GANAB (102518599).
3. (Glc)1 (GlcNAc)2 (Man)9 (Asn)1 <=> (GlcNAc)2 (Man)9 (Asn)1. H2O + G00010 <=> D-Glucose + G00011 (R05981, EC 3.2.1.207). Catalysed by mannosyl-oligosaccharide alpha-1,3-glucosidase: GANAB.
4. (GlcNAc)2 (Man)9 (Asn)1 <=> (GlcNAc)2 (Man)8 (Asn)1. H2O + G00011 <=> D-Mannose + G10694 (R06722, EC 3.2.1.209). Catalysed by endoplasmic reticulum Man9GlcNAc2 1,2-alpha-mannosidase: MAN1B1 (102513732).
5. (GlcNAc)2 (Man)8 (Asn)1 <=> (GlcNAc)2 (Man)5 (Asn)1. G10694 + 3 H2O <=> G00012 + 3 D-Mannose (R12479, EC 3.2.1.113). Catalysed by mannosyl-oligosaccharide alpha-1,2-mannosidase: MAN1A1 (102503605), MAN1A2 (102510529), MAN1C1 (102523440).

## Keratan sulfate degradation (module M00079, complete in this genome)
1. Keratan sulfate <=> (Gal)2 (GlcNAc)2 (S)3. Reaction R07805. No gene is listed for this step.
2. (Gal)2 (GlcNAc)2 (S)3 <=> (Gal)2 (GlcNAc)2 (S)2. G01945 + H2O <=> G01977 + Sulfate (R07806, EC 3.1.6.4). Catalysed by N-acetylgalactosamine-6-sulfatase: 102509603.
3. (Gal)2 (GlcNAc)2 (S)2 <=> (Gal)1 (GlcNAc)2 (S)2. G01977 + H2O <=> G13073 + D-Galactose (R07807, EC 3.2.1.23). Catalysed by beta-galactosidase: 102516561.
4. (Gal)1 (GlcNAc)2 (S)2 <=> (Gal)1 (GlcNAc)2 (S)1. G13073 + H2O <=> G13074 + Sulfate (R07808, EC 3.1.6.14). Catalysed by N-acetylglucosamine-6-sulfatase: GNS.
5. (Gal)1 (GlcNAc)2 (S)1 <=> (Gal)1 (GlcNAc)1 (S)1. G13074 + H2O <=> G01391 + N-Acetyl-D-glucosamine (R07809, EC 3.2.1.52). Catalysed by hexosaminidase: HEXA (102513255), HEXB (102514140).
* Alternative to steps 4-5: (Gal)1 (GlcNAc)2 (S)2 <=> (Gal)1 (GlcNAc)1 (S)1. G13073 + H2O <=> G01391 + N-Acetyl-D-glucosamine 6-sulfate (R07810, EC 3.2.1.52). Catalysed by hexosaminidase: HEXA, HEXB.

## Molybdenum cofactor biosynthesis, GTP => molybdenum cofactor (module M00880, complete in this genome)
1. GTP <=> (8S)-3',8-Cyclo-7,8-dihydroguanosine 5'-triphosphate. GTP + S-Adenosyl-L-methionine + Reduced acceptor <=> (8S)-3',8-Cyclo-7,8-dihydroguanosine 5'-triphosphate + 5'-Deoxyadenosine + L-Methionine + Acceptor (R09394, EC 4.1.99.22). Catalysed by GTP 3',8-cyclase / cyclic pyranopterin monophosphate synthase: MOCS1 (102519752).
2. (8S)-3',8-Cyclo-7,8-dihydroguanosine 5'-triphosphate <=> Precursor Z. (8S)-3',8-Cyclo-7,8-dihydroguanosine 5'-triphosphate + H2O <=> Precursor Z + Diphosphate (R11372, EC 4.6.1.17). Catalysed by GTP 3',8-cyclase / cyclic pyranopterin monophosphate synthase: MOCS1.
3. Precursor Z <=> Molybdopterin. Precursor Z + 2 Thiocarboxy-[sulfur-carrier protein] <=> Molybdopterin + 2 Sulfur-carrier protein (R09395, EC 2.8.1.12). Catalysed by molybdopterin synthase catalytic subunit: MOCS2 (102523167).
4. Molybdopterin <=> Adenylated molybdopterin. ATP + Molybdopterin <=> Diphosphate + Adenylated molybdopterin (R09726, EC 2.7.7.75). Catalysed by gephyrin: GPHN (102519326).
5. Adenylated molybdopterin <=> Molybdoenzyme molybdenum cofactor. Adenylated molybdopterin + Molybdate <=> Molybdoenzyme molybdenum cofactor + AMP + H2O (R09735, EC 2.10.1.1). Catalysed by gephyrin: GPHN.

## Guanine ribonucleotide degradation, GMP => Urate (module M00959, complete in this genome)
1. GMP <=> Guanosine. GMP + H2O <=> Guanosine + Orthophosphate (R01227, EC 3.1.3.5). Catalysed by 5'-nucleotidase: NT5M, NT5C1B, NT5C, NT5DC4, NT5C1A, NT5C2; 5'-nucleotidase: NT5E.
2. Guanosine <=> Guanine. Guanosine + Orthophosphate <=> Guanine + alpha-D-Ribose 1-phosphate (R02147, EC 2.4.2.1). Catalysed by purine-nucleoside phosphorylase: PNP; purine-nucleoside/S-methyl-5'-thioadenosine phosphorylase / adenosine deaminase: LACC1.
3. Guanine <=> Xanthine. Guanine + H2O <=> Xanthine + Ammonia (R01676, EC 3.5.4.3). Catalysed by guanine deaminase: GDA (102507236).
4. Xanthine <=> Urate. Reaction R02103 (XDH), as in step 7 of module M00958. Alternatively: Reaction R02107 (XDH), as in step 7 of module M00958.

## Thyroid hormone biosynthesis, tyrosine => triiodothyronine/thyroxine (module M00043, complete in this genome)
1. L-Tyrosine <=> 3-Iodo-L-tyrosine. Hydroiodic acid + 3-Iodo-L-tyrosine <=> Iodine + L-Tyrosine (R03539, EC 1.11.1.8). Catalysed by thyroid peroxidase: TPO (102509347).
2. 3-Iodo-L-tyrosine <=> 3,5-Diiodo-L-tyrosine. Hydroiodic acid + 3,5-Diiodo-L-tyrosine <=> 3-Iodo-L-tyrosine + Iodine (R03973, EC 1.11.1.8). Catalysed by thyroid peroxidase: TPO.
3. 3,5-Diiodo-L-tyrosine <=> Triiodothyronine. 3-Iodo-L-tyrosine + 3,5-Diiodo-L-tyrosine + Hydrogen peroxide <=> Triiodothyronine + Dehydroalanine + 2 H2O (R03953, EC 1.11.1.8). Catalysed by thyroid peroxidase: TPO.
4. From the product of step 2: 3,5-Diiodo-L-tyrosine <=> Thyroxine. 2 3,5-Diiodo-L-tyrosine + Hydrogen peroxide <=> Thyroxine + Dehydroalanine + 2 H2O (R03208, EC 1.11.1.8). Catalysed by thyroid peroxidase: TPO.

## Methionine degradation (module M00035, complete in this genome)
1. L-Methionine <=> S-Adenosyl-L-methionine. Reaction R00177 (MAT2B, MAT2A, MAT1A), as in step 1 of module M00034.
2. S-Adenosyl-L-methionine <=> S-Adenosyl-L-homocysteine. S-Adenosyl-L-methionine + DNA cytosine <=> S-Adenosyl-L-homocysteine + 5-Methylcytosine in DNA (R04858, EC 2.1.1.37). Catalysed by DNA (cytosine-5)-methyltransferase 1: DNMT1 (102510428); DNA (cytosine-5)-methyltransferase 3: DNMT3A (102513850).
3. S-Adenosyl-L-homocysteine <=> L-Homocysteine. S-Adenosyl-L-homocysteine + H2O <=> Adenosine + L-Homocysteine (R00192, EC 3.13.2.1). Catalysed by adenosylhomocysteinase: AHCY (102503703), AHCYL1 (102518099), AHCYL2 (102520198).
4. L-Serine + L-Homocysteine <=> L-Cystathionine. L-Serine + L-Homocysteine <=> L-Cystathionine + H2O (R01290, EC 4.2.1.22). Catalysed by cystathionine beta-synthase: CBS (102520717).

## Adenine ribonucleotide biosynthesis, IMP => ADP,ATP (module M00049, complete in this genome)
1. IMP <=> N6-(1,2-Dicarboxyethyl)-AMP. GTP + IMP + L-Aspartate <=> GDP + Orthophosphate + N6-(1,2-Dicarboxyethyl)-AMP (R01135, EC 6.3.4.4). Catalysed by adenylosuccinate synthase: ADSS1 (102512547), ADSS2 (102513739).
2. N6-(1,2-Dicarboxyethyl)-AMP <=> AMP. N6-(1,2-Dicarboxyethyl)-AMP <=> Fumarate + AMP (R01083, EC 4.3.2.2). Catalysed by adenylosuccinate lyase: ADSL.
3. AMP => ADP. ATP + AMP <=> 2 ADP (R00127, EC 2.7.4.3). Catalysed by adenylate kinase: AK4 (102503905), AK5 (102504345), AK8 (102505715), AK1 (102506473), AK2 (102511429), AK7 (102524015), 106728765; adenylate kinase: AK6 (102523328); adenylate/nucleoside-diphosphate kinase: AK9. Alternatively: Nucleoside triphosphate + AMP <=> NDP + ADP (R00333, EC 2.7.4.10). Catalysed by nucleoside-triphosphate--adenylate kinase: AK3 (102519747).
4. ADP <=> ATP. ATP + NDP <=> ADP + Nucleoside triphosphate (R00331, EC 2.7.4.6). Catalysed by nucleoside-diphosphate kinase: NME7, 102513548, NME6, NME2, NME3; adenylate/nucleoside-diphosphate kinase: AK9.

## Inositol phosphate metabolism, PI=> PIP2 => Ins(1,4,5)P3 => Ins(1,3,4,5)P4 (module M00130, complete in this genome)
1. 1-Phosphatidyl-D-myo-inositol <=> 1-Phosphatidyl-1D-myo-inositol 4-phosphate. ATP + 1-Phosphatidyl-D-myo-inositol <=> ADP + 1-Phosphatidyl-1D-myo-inositol 4-phosphate (R03361, EC 2.7.1.67). Catalysed by phosphatidylinositol 4-kinase A: PI4KA (102516828); phosphatidylinositol 4-kinase type 2: PI4K2B (102511317), PI4K2A (102518035); phosphatidylinositol 4-kinase B: PI4KB (102517470).
2. 1-Phosphatidyl-1D-myo-inositol 4-phosphate <=> 1-Phosphatidyl-D-myo-inositol 4,5-bisphosphate. ATP + 1-Phosphatidyl-1D-myo-inositol 4-phosphate <=> ADP + 1-Phosphatidyl-D-myo-inositol 4,5-bisphosphate (R03469, EC 2.7.1.68). Catalysed by 1-phosphatidylinositol-4-phosphate 5-kinase: PIP5K1B (102505269), PIP5K1A (102516377), PIP5K1C (102517441); phosphatidylinositol-4-phosphate 5-kinase-like protein 1: PIP5KL1 (102507163).
3. 1-Phosphatidyl-D-myo-inositol 4,5-bisphosphate <=> D-myo-Inositol 1,4,5-trisphosphate. 1-Phosphatidyl-D-myo-inositol 4,5-bisphosphate + H2O <=> D-myo-Inositol 1,4,5-trisphosphate + 1,2-Diacyl-sn-glycerol (R03435, EC 3.1.4.11). Catalysed by phosphatidylinositol phospholipase C, gamma-1: PLCG1 (102524452); phosphatidylinositol phospholipase C, delta: PLCD3 (102506571), PLCD1 (102507363), PLCD4 (102515536); phosphatidylinositol phospholipase C, beta: PLCB3 (102505338), PLCB2 (102509058), PLCB4 (102513431), PLCB1 (102513996); phosphatidylinositol phospholipase C, gamma-2: PLCG2 (102514470); phosphatidylinositol phospholipase C, epsilon: PLCE1 (102519191); phosphatidylinositol phospholipase C, zeta: PLCZ1 (102506863); phosphatidylinositol phospholipase C, eta: PLCH2 (102510365), PLCH1 (102512388).
4. D-myo-Inositol 1,4,5-trisphosphate <=> 1D-myo-Inositol 1,3,4,5-tetrakisphosphate. ATP + D-myo-Inositol 1,4,5-trisphosphate <=> ADP + 1D-myo-Inositol 1,3,4,5-tetrakisphosphate (R03433, EC 2.7.1.127). Catalysed by 1D-myo-inositol-triphosphate 3-kinase: ITPKA (102507295), ITPKB (102509517), ITPKC (102511104).

## Inositol phosphate metabolism, Ins(1,3,4,5)P4 => Ins(1,3,4)P3 => myo-inositol (module M00131, complete in this genome)
1. 1D-myo-Inositol 1,3,4,5-tetrakisphosphate <=> 1D-myo-Inositol 1,3,4-trisphosphate. 1D-myo-Inositol 1,3,4,5-tetrakisphosphate + H2O <=> 1D-myo-Inositol 1,3,4-trisphosphate + Orthophosphate (R03430, EC 3.1.3.56). Catalysed by inositol polyphosphate 5-phosphatase INPP5A: INPP5A (102510594); inositol polyphosphate 5-phosphatase INPP5J/K: INPP5K (102521192), INPP5J (102521406).
2. 1D-myo-Inositol 1,3,4-trisphosphate <=> D-myo-Inositol 3,4-bisphosphate. 1D-myo-Inositol 1,3,4-trisphosphate + H2O <=> D-myo-Inositol 3,4-bisphosphate + Orthophosphate (R03427, EC 3.1.3.57). Catalysed by inositol polyphosphate 1-phosphatase: INPP1 (102520689).
3. D-myo-Inositol 3,4-bisphosphate <=> 1D-myo-Inositol 3-phosphate. D-myo-Inositol 3,4-bisphosphate + H2O <=> 1D-myo-Inositol 3-phosphate + Orthophosphate (R04372, EC 3.1.3.66). Catalysed by inositol polyphosphate-4-phosphatase: INPP4A (102523124), INPP4B (102524318).
4. 1D-myo-Inositol 3-phosphate <=> myo-Inositol. 1D-myo-Inositol 3-phosphate + H2O <=> myo-Inositol + Orthophosphate (R01187, EC 3.1.3.25). Catalysed by myo-inositol-1(or 4)-monophosphatase: IMPA1 (102505773), IMPA2 (102509187).

## Glycosaminoglycan biosynthesis, linkage tetrasaccharide (module M00057, complete in this genome)
1. [Protein]-L-serine <=> (Xyl)1 (Ser)1. UDP-D-xylose + [Protein]-L-serine <=> UDP + G00154 (R05925, EC 2.4.2.26). Catalysed by protein xylosyltransferase: XYLT2 (102509305), XYLT1 (102515495).
2. (Xyl)1 (Ser)1 <=> (Gal)1 (Xyl)1 (Ser)1. UDP-D-galactose + G00154 <=> UDP + G00155 (R05926, EC 2.4.1.133). Catalysed by xylosylprotein 4-beta-galactosyltransferase: B4GALT7 (102509297).
3. (Gal)1 (Xyl)1 (Ser)1 <=> (Gal)2 (Xyl)1 (Ser)1. UDP-D-galactose + G00155 <=> UDP + G00156 (R05927, EC 2.4.1.134). Catalysed by galactosylxylosylprotein 3-beta-galactosyltransferase: B3GALT6 (102522264).
4. (Gal)2 (Xyl)1 (Ser)1 <=> (Gal)2 (GlcA)1 (Xyl)1 (Ser)1. UDP-D-glucuronate + G00156 <=> UDP + G00157 (R05928, EC 2.4.1.135). Catalysed by galactosylgalactosylxylosylprotein 3-beta-glucuronosyltransferase 3: B3GAT3 (102505525).

## Melatonin biosynthesis, animals, tryptophan => serotonin => melatonin (module M00037, complete in this genome)
1. L-Tryptophan <=> 5-Hydroxy-L-tryptophan. Tetrahydrobiopterin + L-Tryptophan + Oxygen <=> 5-Hydroxy-L-tryptophan + Dihydrobiopterin + H2O (R01814, EC 1.14.16.4). Catalysed by tryptophan 5-monooxygenase: TPH2 (102512650), TPH1 (102522464).
2. 5-Hydroxy-L-tryptophan <=> Serotonin. 5-Hydroxy-L-tryptophan <=> Serotonin + CO2 (R02701, EC 4.1.1.28). Catalysed by aromatic-L-amino-acid/L-tryptophan decarboxylase: DDC.
3. Serotonin <=> N-Acetylserotonin. Acetyl-CoA + Serotonin <=> CoA + N-Acetylserotonin (R02911, EC 2.3.1.87). Catalysed by arylalkylamine N-acetyltransferase: 102522698, 116669211, 116669239.
4. N-Acetylserotonin <=> Melatonin. S-Adenosyl-L-methionine + N-Acetylserotonin <=> S-Adenosyl-L-homocysteine + Melatonin (R03130, EC 2.1.1.4). Catalysed by acetylserotonin O-methyltransferase: ASMT (102511012).

## Histidine degradation, histidine => N-formiminoglutamate => glutamate (module M00045, complete in this genome)
1. L-Histidine <=> Urocanate. L-Histidine <=> Urocanate + Ammonia (R01168, EC 4.3.1.3). Catalysed by histidine ammonia-lyase: HAL (102508386).
2. Urocanate <=> 4-Imidazolone-5-propanoate. 4-Imidazolone-5-propanoate <=> Urocanate + H2O (R02914, EC 4.2.1.49). Catalysed by urocanate hydratase: UROC1 (102510805).
3. 4-Imidazolone-5-propanoate <=> N-Formimino-L-glutamate. 4-Imidazolone-5-propanoate + H2O <=> N-Formimino-L-glutamate (R02288, EC 3.5.2.7). Catalysed by imidazolonepropionase: AMDHD1 (102508139).
4. N-Formimino-L-glutamate <=> N-Formyl-L-glutamate. Reaction R02286. No gene is listed for this step.
5. N-Formyl-L-glutamate <=> L-Glutamate. Reaction R00525. No gene is listed for this step.
* Alternative to steps 4-5: N-Formimino-L-glutamate <=> L-Glutamate. 5-Formiminotetrahydrofolate + L-Glutamate <=> Tetrahydrofolate + N-Formimino-L-glutamate (R02287, EC 2.1.2.5). Catalysed by glutamate formiminotransferase / formiminotetrahydrofolate cyclodeaminase: FTCD (102517308).

## Glycine cleavage system (module M00621, complete in this genome)
1. Glycine + Lipoylprotein <=> [Protein]-S8-aminomethyldihydrolipoyllysine + CO2 (R03425, EC 1.4.4.2). Catalysed by glycine cleavage system P protein (glycine dehydrogenase): GLDC (102506963).
2. [Protein]-S8-aminomethyldihydrolipoyllysine + Tetrahydrofolate <=> Dihydrolipoylprotein + 5,10-Methylenetetrahydrofolate + Ammonia (R04125, EC 2.1.2.10). Catalysed by glycine cleavage system T protein (aminomethyltransferase): AMT (102507198).
3. Dihydrolipoylprotein <=> Lipoylprotein. Dihydrolipoylprotein + NAD+ <=> Lipoylprotein + NADH + H+ (R03815, EC 1.8.1.4). Catalysed by dihydrolipoyl dehydrogenase: DLD.
4. From the substrate of step 2: Glycine + Tetrahydrofolate <=> Ammonia + 5,10-Methylenetetrahydrofolate. Glycine + Tetrahydrofolate + NAD+ <=> 5,10-Methylenetetrahydrofolate + Ammonia + CO2 + NADH + H+ (R01221, EC 1.4.1.27). Catalysed by glycine cleavage system P protein (glycine dehydrogenase): GLDC; dihydrolipoyl dehydrogenase: DLD; glycine cleavage system T protein (aminomethyltransferase): AMT; glycine cleavage system H protein: 102513146, GCSH (102519014), 116661917, 116662238.

## Galactose degradation, Leloir pathway, galactose => alpha-D-glucose-1P (module M00632, complete in this genome)
1. D-Galactose <=> alpha-D-Galactose (R10619, EC 5.1.3.3). Catalysed by aldose 1-epimerase: GALM (102509001).
2. alpha-D-Galactose <=> alpha-D-Galactose 1-phosphate. ATP + alpha-D-Galactose <=> ADP + alpha-D-Galactose 1-phosphate (R01092, EC 2.7.1.6). Catalysed by galactokinase: GALK1 (102504558).
3. alpha-D-Galactose 1-phosphate + UDP-glucose <=> UDP-alpha-D-galactose + D-Glucose 1-phosphate. UDP-glucose + alpha-D-Galactose 1-phosphate <=> D-Glucose 1-phosphate + UDP-alpha-D-galactose (R00955, EC 2.7.7.12). Catalysed by UDPglucose--hexose-1-phosphate uridylyltransferase: GALT (102523662).
4. UDP-alpha-D-galactose <=> UDP-glucose. UDP-glucose <=> UDP-alpha-D-galactose (R00291, EC 5.1.3.2). Catalysed by UDP-glucose 4-epimerase: GALE (102516422).

## Sulfoglycolipids biosynthesis, ceramide/1-alkyl-2-acylglycerol => sulfatide/seminolipid (module M00067, complete in this genome)
1. N-Acylsphingosine <=> Galactosylceramide. UDP-alpha-D-galactose + N-Acylsphingosine <=> UDP + Galactosylceramide (R01500, EC 2.4.1.47). Catalysed by ceramide galactosyltransferase: UGT8 (102522568).
2. Galactosylceramide <=> Sulfatide. 3'-Phosphoadenylyl sulfate + Galactosylceramide <=> Adenosine 3',5'-bisphosphate + Sulfatide (R04017, EC 2.8.2.11). Catalysed by galactosylceramide sulfotransferase: GAL3ST1 (102519648).
3. New starting compound: 1-Alkyl-2-acylglycerol <=> Galactosyl-1-alkyl-2-acylglycerol. 1-Alkyl-2-acylglycerol + UDP-alpha-D-galactose <=> Galactosyl-1-alkyl-2-acylglycerol + UDP (R10804, EC 2.4.1.47). Catalysed by ceramide galactosyltransferase: UGT8.
4. Galactosyl-1-alkyl-2-acylglycerol <=> Seminolipid. 3'-Phosphoadenylyl sulfate + Galactosyl-1-alkyl-2-acylglycerol <=> Adenosine 3',5'-bisphosphate + Seminolipid (R10805, EC 2.8.2.11). Catalysed by galactosylceramide sulfotransferase: GAL3ST1.

## Dermatan sulfate degradation (module M00076, complete in this genome)
1. Dermatan sulfate <=> (GalNAc)2 (GlcA)1 (LIdoA)1 (S)3. Reaction R07820. No gene is listed for this step.
2. (GalNAc)2 (GlcA)1 (LIdoA)1 (S)3 <=> (GalNAc)2 (GlcA)1 (LIdoA)1 (S)2. G13041 + H2O <=> G13042 + Sulfate (R07821, EC 3.1.6.13). Catalysed by iduronate 2-sulfatase: IDS.
3. (GalNAc)2 (GlcA)1 (LIdoA)1 (S)2 <=> (GalNAc)2 (GlcA)1 (S)2. G13042 + H2O <=> G12336 + L-Iduronic acid (R07822, EC 3.2.1.76). Catalysed by L-iduronidase: IDUA.
4. (GalNAc)2 (GlcA)1 (S)2 <=> (GalNAc)2 (GlcA)1 (S)1. G12336 + H2O <=> G13043 + Sulfate (R07823, EC 3.1.6.12). Catalysed by arylsulfatase B: ARSB (102507706).
5. (GalNAc)2 (GlcA)1 (S)1 <=> DWA-2. G13043 + H2O <=> DWA-2 + N-Acetylgalactosamine (R07824, EC 3.2.1.35). Catalysed by hyaluronoglucosaminidase: SPAM1 (102504111), 102504354, HYAL1 (102521347), HYAL3 (102521929), 102522934.

## Fatty acid biosynthesis, initiation (module M00082, complete in this genome)
1. Acetyl-CoA <=> Malonyl-CoA. ATP + Acetyl-CoA + HCO3- <=> ADP + Orthophosphate + Malonyl-CoA (R00742, EC 6.4.1.2). Catalysed by acetyl-CoA carboxylase / biotin carboxylase 2: ACACB (102512242); acetyl-CoA carboxylase / biotin carboxylase 1: ACACA (102506673).
2. Malonyl-CoA <=> Malonyl-[acyl-carrier protein]. Malonyl-CoA + Acyl-carrier protein <=> CoA + Malonyl-[acyl-carrier protein] (R01626, EC 2.3.1.39, 2.3.1.85). Catalysed by [acyl-carrier-protein] S-malonyltransferase: MCAT (102517758); fatty acid synthase, animal type: FASN.
3. From the substrate of step 1: Acetyl-CoA <=> Acetyl-[acyl-carrier protein]. Acetyl-CoA + Acyl-carrier protein <=> CoA + Acetyl-[acyl-carrier protein] (R01624, EC 2.3.1.85). Catalysed by fatty acid synthase, animal type: FASN.
4. Acetyl-[acyl-carrier protein] + Malonyl-[acyl-carrier protein] <=> Acetoacetyl-[acp]. Reaction R04355 (FASN, OXSM), as in step 1 of module M00083.

## Triacylglycerol biosynthesis (module M00089, complete in this genome)
1. sn-Glycerol 3-phosphate <=> 1-Acyl-sn-glycerol 3-phosphate. sn-Glycerol 3-phosphate + Acyl-CoA <=> 1-Acyl-sn-glycerol 3-phosphate + CoA (R00851, EC 2.3.1.15). Catalysed by glycerol-3-phosphate O-acyltransferase 1/2: GPAT2 (102507580), GPAM (102512921); glycerol-3-phosphate O-acyltransferase 3/4: GPAT4 (102506566), GPAT3 (102518062).
2. 1-Acyl-sn-glycerol 3-phosphate <=> Phosphatidate. Phosphatidate + CoA <=> 1-Acyl-sn-glycerol 3-phosphate + Acyl-CoA (R02241, EC 2.3.1.51). Catalysed by lysophosphatidate acyltransferase: AGPAT2 (102515113), AGPAT1 (102522717); lysocardiolipin and lysophospholipid acyltransferase: LCLAT1 (102522556); lysophospholipid acyltransferase 1/2: MBOAT1 (102513976), MBOAT2 (102514768); lysophosphatidic acid acyltransferase / lysophosphatidylinositol acyltransferase: AGPAT4 (102509567), AGPAT3 (102518794); lysophosphatidiate acyltransferase: AGPAT5 (102508745).
3. Phosphatidate <=> 1,2-Diacyl-sn-glycerol. Phosphatidate + H2O <=> 1,2-Diacyl-sn-glycerol + Orthophosphate (R02239, EC 3.1.3.4). Catalysed by phospholipid phosphatase: PLPP1 (102507880), PLPP3 (102510542), PLPP2 (102517507); phosphatidate phosphatase LPIN: LPIN3 (102503773), LPIN2 (102511698), LPIN1 (102513388).
4. 1,2-Diacyl-sn-glycerol <=> Triacylglycerol. Triacylglycerol + CoA <=> 1,2-Diacyl-sn-glycerol + Acyl-CoA (R02251, EC 2.3.1.20). Catalysed by diacylglycerol O-acyltransferase 1: DGAT1 (102515256); diacylglycerol O-acyltransferase 2: DGAT2 (102504113); 2-acylglycerol O-acyltransferase 3: MOGAT3 (102519554).

## UDP-GlcNAc biosynthesis, eukaryotes, Fru-6P => UDP-GlcNAc (module M00892, complete in this genome)
1. D-Fructose 6-phosphate <=> D-Glucosamine 6-phosphate. L-Glutamine + D-Fructose 6-phosphate <=> L-Glutamate + D-Glucosamine 6-phosphate (R00768, EC 2.6.1.16). Catalysed by glutamine---fructose-6-phosphate transaminase (isomerizing): GFPT1 (102514951), GFPT2 (102518319).
2. D-Glucosamine 6-phosphate <=> N-Acetyl-D-glucosamine 6-phosphate. Acetyl-CoA + D-Glucosamine 6-phosphate <=> CoA + N-Acetyl-D-glucosamine 6-phosphate (R02058, EC 2.3.1.4). Catalysed by glucosamine-phosphate N-acetyltransferase: GNPNAT1 (102509262).
3. N-Acetyl-D-glucosamine 6-phosphate <=> N-Acetyl-alpha-D-glucosamine 1-phosphate (R08193, EC 5.4.2.3). Catalysed by phosphoacetylglucosamine mutase: PGM3 (102512239).
4. N-Acetyl-alpha-D-glucosamine 1-phosphate <=> UDP-N-acetyl-alpha-D-glucosamine. UTP + N-Acetyl-alpha-D-glucosamine 1-phosphate <=> Diphosphate + UDP-N-acetyl-alpha-D-glucosamine (R00416, EC 2.7.7.23). Catalysed by UDP-N-acetylglucosamine/UDP-N-acetylgalactosamine diphosphorylase: UAP1 (102515044), UAP1L1 (102521245).

## Proline metabolism (module M00972, complete in this genome)
1. L-Ornithine <=> L-Glutamate 5-semialdehyde. L-Ornithine + 2-Oxoglutarate <=> L-Glutamate 5-semialdehyde + L-Glutamate (R00667, EC 2.6.1.13). Catalysed by ornithine--oxo-acid transaminase: OAT (102518861).
2. L-Glutamate 5-semialdehyde <=> (S)-1-Pyrroline-5-carboxylate. L-Glutamate 5-semialdehyde <=> (S)-1-Pyrroline-5-carboxylate + H2O (R03314). Non-enzymatic.
3. (S)-1-Pyrroline-5-carboxylate <=> L-Proline. L-Proline + NAD+ <=> (S)-1-Pyrroline-5-carboxylate + NADH + H+ (R01248, EC 1.5.1.2). Catalysed by pyrroline-5-carboxylate reductase: PYCR1 (102505304), PYCR3 (102510638), PYCR2 (102518777). Alternatively: L-Proline + NADP+ <=> (S)-1-Pyrroline-5-carboxylate + NADPH + H+ (R01251, EC 1.5.1.2). Catalysed by pyrroline-5-carboxylate reductase: PYCR1, PYCR3, PYCR2.
4. L-Proline <=> (S)-1-Pyrroline-5-carboxylate. L-Proline + Quinone <=> (S)-1-Pyrroline-5-carboxylate + Hydroquinone (R01253, EC 1.5.5.2). Catalysed by proline dehydrogenase: 102520773.

## GPI-anchor remodeling (module M00983, complete in this genome)
1. C22970 <=> C22971. C22970 + H2O <=> C22971 + Hexadecanoic acid (R13398, EC 3.-.-.-). Catalysed by GPI inositol-deacylase: PGAP1 (102517972).
2. C22971 <=> C22963. C22971 + H2O <=> C22963 + Ethanolamine phosphate (R13399, EC 3.1.-.-). Catalysed by ethanolamine phosphate phosphodiesterase: MPPE1 (102508941).
3. C22963 <=> C22964. C22963 + H2O <=> C22964 + Unsaturated fatty acid (R13394, EC 3.1.1.-). Catalysed by post-GPI attachment to proteins factor 3: PGAP3 (102519845).
4. C22964 <=> C22965. C22964 + Stearoyl-CoA <=> C22965 + CoA (R13396, EC 2.3.1.-). Catalysed by post-GPI attachment to proteins factor 2: PGAP2 (102513253).

## Serine biosynthesis, glycerate-3P => serine (module M00020, complete in this genome)
1. 3-Phospho-D-glycerate <=> 3-Phosphonooxypyruvate. 3-Phospho-D-glycerate + NAD+ <=> 3-Phosphonooxypyruvate + NADH + H+ (R01513, EC 1.1.1.95). Catalysed by D-3-phosphoglycerate dehydrogenase / 2-oxoglutarate reductase: PHGDH (102512691).
2. 3-Phosphonooxypyruvate <=> O-Phospho-L-serine. O-Phospho-L-serine + 2-Oxoglutarate <=> 3-Phosphonooxypyruvate + L-Glutamate (R04173, EC 2.6.1.52). Catalysed by phosphoserine aminotransferase: PSAT1 (102507895).
3. O-Phospho-L-serine <=> L-Serine. O-Phospho-L-serine + H2O <=> L-Serine + Orthophosphate (R00582, EC 3.1.3.3). Catalysed by phosphoserine phosphatase: PSPH (102511218).

## GABA (gamma-Aminobutyrate) shunt (module M00027, complete in this genome)
1. L-Glutamate <=> 4-Aminobutanoate. L-Glutamate <=> 4-Aminobutanoate + CO2 (R00261, EC 4.1.1.15). Catalysed by glutamate decarboxylase: GAD2 (102507923), GAD1 (102510783), 102522812.
2. 4-Aminobutanoate <=> Succinate semialdehyde. 4-Aminobutanoate + 2-Oxoglutarate <=> Succinate semialdehyde + L-Glutamate (R01648, EC 2.6.1.19). Catalysed by 4-aminobutyrate aminotransferase / (S)-3-amino-2-methylpropionate transaminase: ABAT (102505473).
3. Succinate semialdehyde <=> Succinate. Succinate semialdehyde + NAD+ + H2O <=> Succinate + NADH + H+ (R00713, EC 1.2.1.24). Catalysed by succinate-semialdehyde dehydrogenase: ALDH5A1 (102518028).

## C10-C20 isoprenoid biosynthesis, non-plant eukaryotes (module M00367, complete in this genome)
1. Dimethylallyl diphosphate + Isopentenyl diphosphate <=> Geranyl diphosphate. Dimethylallyl diphosphate + Isopentenyl diphosphate <=> Diphosphate + Geranyl diphosphate (R01658, EC 2.5.1.1). Catalysed by farnesyl diphosphate synthase: FDPS (102522669); geranylgeranyl diphosphate synthase, type III: GGPS1 (102503638).
2. Geranyl diphosphate + Isopentenyl diphosphate <=> trans,trans-Farnesyl diphosphate. Geranyl diphosphate + Isopentenyl diphosphate <=> Diphosphate + trans,trans-Farnesyl diphosphate (R02003, EC 2.5.1.10). Catalysed by farnesyl diphosphate synthase: FDPS; geranylgeranyl diphosphate synthase, type III: GGPS1.
3. trans,trans-Farnesyl diphosphate + Isopentenyl diphosphate <=> Geranylgeranyl diphosphate. trans,trans-Farnesyl diphosphate + Isopentenyl diphosphate <=> Diphosphate + Geranylgeranyl diphosphate (R02061, EC 2.5.1.29). Catalysed by geranylgeranyl diphosphate synthase, type III: GGPS1.

## Inositol phosphate metabolism, Ins(1,3,4)P3 => phytate (module M00132, complete in this genome)
1. 1D-myo-Inositol 1,3,4-trisphosphate <=> 1D-myo-Inositol 1,3,4,6-tetrakisphosphate. ATP + 1D-myo-Inositol 1,3,4-trisphosphate <=> ADP + 1D-myo-Inositol 1,3,4,6-tetrakisphosphate (R03429, EC 2.7.1.159). Catalysed by inositol-1,3,4-trisphosphate 5/6-kinase / inositol-tetrakisphosphate 1-kinase: ITPK1 (102508931).
2. 1D-myo-Inositol 1,3,4,6-tetrakisphosphate <=> 1D-myo-Inositol 1,3,4,5,6-pentakisphosphate. ATP + 1D-myo-Inositol 1,3,4,6-tetrakisphosphate <=> ADP + 1D-myo-Inositol 1,3,4,5,6-pentakisphosphate (R03478, EC 2.7.1.140). Catalysed by inositol-polyphosphate multikinase: IPMK (102520396).
3. 1D-myo-Inositol 1,3,4,5,6-pentakisphosphate <=> Phytic acid. Phytic acid + ADP <=> 1D-myo-Inositol 1,3,4,5,6-pentakisphosphate + ATP (R05202, EC 2.7.1.158). Catalysed by inositol-pentakisphosphate 2-kinase: IPPK (102507284).

## Glycosaminoglycan biosynthesis, chondroitin sulfate backbone (module M00058, complete in this genome)
1. (Gal)2 (GlcA)1 (Xyl)1 (Ser)1 <=> (Gal)2 (GalNAc)1 (GlcA)1 (Xyl)1 (Ser)1. UDP-N-acetyl-D-galactosamine + G00157 <=> UDP + G00158 (R05929, EC 2.4.1.174). Catalysed by chondroitin sulfate N-acetylgalactosaminyltransferase 1/2: CSGALNACT1 (102513810), CSGALNACT2 (102514190).
2. (Gal)2 (GalNAc)1 (GlcA)1 (Xyl)1 (Ser)1 <=> (Gal)2 (GalNAc)1 (GlcA)2 (Xyl)1 (Ser)1. UDP-D-glucuronate + G00158 <=> UDP + G00159 (R05931, EC 2.4.1.226). Catalysed by chondroitin polymerizing factor: CHPF (102524541); chondroitin polymerizing factor 2: CHPF2 (102505571); chondroitin sulfate synthase: CHSY3 (102504589), CHSY1 (102523829).
3. (Gal)2 (GalNAc)1 (GlcA)2 (Xyl)1 (Ser)1 <=> (Gal)2 (GalNAc)2 (GlcA)2 (Xyl)1 (Ser)1. UDP-N-acetyl-D-galactosamine + G00159 <=> UDP + G00160 (R05932, EC 2.4.1.175). Catalysed by chondroitin polymerizing factor: CHPF; chondroitin sulfate synthase: CHSY3, CHSY1.

## Glycosaminoglycan biosynthesis, heparan sulfate backbone (module M00059, complete in this genome)
1. (Gal)2 (GlcA)1 (Xyl)1 (Ser)1 <=> (Gal)2 (GlcA)1 (GlcNAc)1 (Xyl)1 (Ser)1. UDP-N-acetyl-D-glucosamine + G00157 <=> UDP + G00162 (R05930, EC 2.4.1.223). Catalysed by alpha-1,4-N-acetylglucosaminyltransferase EXTL2: EXTL2 (102518222); alpha-1,4-N-acetylglucosaminyltransferase EXTL3: EXTL3 (102507432).
2. (Gal)2 (GlcA)1 (GlcNAc)1 (Xyl)1 (Ser)1 <=> (Gal)2 (GlcA)2 (GlcNAc)1 (Xyl)1 (Ser)1. UDP-D-glucuronate + G00162 <=> UDP + G00163 (R05935, EC 2.4.1.225). Catalysed by glucuronyl/N-acetylglucosaminyl transferase EXT1: EXT1 (102508456); glucuronyl/N-acetylglucosaminyl transferase EXT2: EXT2 (102514905).
3. (Gal)2 (GlcA)2 (GlcNAc)1 (Xyl)1 (Ser)1 <=> (Gal)2 (GlcA)2 (GlcNAc)2 (Xyl)1 (Ser)1. UDP-N-acetyl-D-glucosamine + G00163 <=> UDP + G00164 (R05936, EC 2.4.1.224). Catalysed by alpha-1,4-N-acetylglucosaminyltransferase EXTL1: EXTL1 (102521830); alpha-1,4-N-acetylglucosaminyltransferase EXTL3: EXTL3.

## Creatine pathway (module M00047, complete in this genome)
1. L-Arginine <=> Guanidinoacetate. L-Arginine + Glycine <=> L-Ornithine + Guanidinoacetate (R00565, EC 2.1.4.1). Catalysed by glycine amidinotransferase: GATM (102507646).
2. Guanidinoacetate <=> Creatine. S-Adenosyl-L-methionine + Guanidinoacetate <=> S-Adenosyl-L-homocysteine + Creatine (R01883, EC 2.1.1.2). Catalysed by guanidinoacetate N-methyltransferase: GAMT (102522185).
3. Creatine <=> Phosphocreatine. ATP + Creatine <=> ADP + Phosphocreatine (R01881, EC 2.7.3.2). Catalysed by creatine kinase: 102503572, CKMT2 (102505640), CKB (102513207), 102513272; creatine kinase M-type: CKM (102523872).
4. Phosphocreatine <=> Creatinine. Phosphocreatine <=> Creatinine + Orthophosphate (R07420). Non-enzymatic.

## Conjugated bile acid biosynthesis, cholate => taurocholate/glycocholate (module M00106, complete in this genome)
1. Cholic acid <=> Choloyl-CoA. ATP + Cholic acid + CoA <=> AMP + Diphosphate + Choloyl-CoA (R02794, EC 6.2.1.7). Catalysed by solute carrier family 27 (fatty acid transporter), member 5: SLC27A5 (102519177).
